Cardiolipin Biosynthesis CL(i-12:0/a-15:0/i-18:0/21:0) (SMP0363032)

Organism: Homo sapiens
Category: Metabolite Pathway / Metabolic

Summary:
Cardiolipin (CL) is an important component of the inner mitochondrial membrane where it constitutes about 20% of the total lipid composition. It is essential for the optimal function of numerous enzymes that are involved in mitochondrial energy metabolism (Wikipedia). Cardiolipin biosynthesis occurs mainly in the mitochondria, but there also exists an alternative synthesis route for CDP-diacylglycerol that takes place in the endoplasmic reticulum. This second route may supplement this pathway. All membrane-localized enzymes are coloured dark green in the image. First, dihydroxyacetone phosphate (or glycerone phosphate) from glycolysis is used by the cytosolic enzyme glycerol-3-phosphate dehydrogenase [NAD(+)] to synthesize sn-glycerol 3-phosphate. Second, the mitochondrial outer membrane enzyme glycerol-3-phosphate acyltransferase esterifies an acyl-group to the sn-1 position of sn-glycerol 3-phosphate to form 1-acyl-sn-glycerol 3-phosphate (lysophosphatidic acid or LPA). Third, the enzyme 1-acyl-sn-glycerol-3-phosphate acyltransferase converts LPA into phosphatidic acid (PA or 1,2-diacyl-sn-glycerol 3-phosphate) by esterifying an acyl-group to the sn-2 position of the glycerol backbone. PA is then transferred to the inner mitochondrial membrane to continue cardiolipin synthesis. Fourth, magnesium-dependent phosphatidate cytidylyltransferase catalyzes the conversion of PA into CDP-diacylglycerol. Fifth, CDP-diacylglycerol--glycerol-3-phosphate 3-phosphatidyltransferase synthesizes phosphatidylglycerophosphate (PGP). Sixth, phosphatidylglycerophosphatase and protein-tyrosine phosphatase dephosphorylates PGP to form phosphatidylglycerol (PG). Last, cardiolipin synthase catalyzes the synthesis of cardiolipin by transferring a phosphatidyl group from a second CDP-diacylglycerol to PG. It requires a divalent metal cation cofactor.

Reactions among these elements:
1. Dihydroxyacetone phosphate + NADH => Glycerol 3-phosphate + NAD; catalysed by Glycerol-3-phosphate dehydrogenase [NAD(+)], cytoplasmic (GPD1)
2. Isododecanoyl-CoA + Glycerol 3-phosphate => Coenzyme A + LysoPA(i-12:0/0:0); catalysed by Glycerol-3-phosphate acyltransferase (GPAM)
3. LysoPA(i-12:0/0:0) + Anteisopentadecanoyl-CoA => PA(i-12:0/a-15:0) + Coenzyme A; catalysed by 1-Acyl-sn-glycerol-3-phosphate acyltransferase epsilon (AGPAT5)
4. Cytidine triphosphate + PA(i-12:0/a-15:0) => Pyrophosphate + CDP-DG(i-12:0/a-15:0); catalysed by Phosphatidate cytidylyltransferase 2 (CDS2)
5. CDP-DG(i-12:0/a-15:0) + Glycerol 3-phosphate => PGP(i-12:0/a-15:0) + Cytidine monophosphate; catalysed by CDP-diacylglycerol--glycerol-3-phosphate 3-phosphatidyltransferase, mitochondrial (PGS1)

Proteins:
Glycerol-3-phosphate dehydrogenase [NAD(+)], cytoplasmic (GPD1, P21695); 1-Acyl-sn-glycerol-3-phosphate acyltransferase epsilon (AGPAT5, Q9NUQ2); Phosphatidate cytidylyltransferase 2 (CDS2, O95674); CDP-diacylglycerol--glycerol-3-phosphate 3-phosphatidyltransferase, mitochondrial (PGS1, Q32NB8); Phosphatidylglycerophosphatase and protein-tyrosine phosphatase 1 (PTPMT1, Q8WUK0); Cardiolipin synthase (CRLS1, Q9UJA2); Glycerol-3-phosphate acyltransferase

Genes in the diagram:
GPAM

Metabolites:
Anteisopentadecanoyl-CoA; CDP-DG(i-12:0/a-15:0); Coenzyme A; Cytidine monophosphate; Cytidine triphosphate; Dihydroxyacetone phosphate; Glycerol 3-phosphate; Hydrogen Ion; Isododecanoyl-CoA; LysoPA(i-12:0/0:0); NAD; NADH; PA(i-12:0/a-15:0); PG(16:0/16:0); PGP(i-12:0/a-15:0); Phosphate; Pyrophosphate; Water

References:
PMID 16678169, PMID 21173190, PMID 22409430, PMID 18238778, PMID 16460752, PMID 24549054, PMID 7772607, PMID 14702039, PMID 17974005